One subsystem of AGORA2 Fusobacterium nucleatum subsp animalis 7 1, a genome-scale metabolic model of Fusobacterium nucleatum subsp animalis 7 1, version 2.01: 13 reactions and 9 genes.

- Glyceraldehyde 3-phosphate + proton + Pyruvate -> Carbon dioxide + 1-deoxy-D-xylulose 5-phosphate in the cytosol. 1-deoxy-D-xylulose 5-phosphate synthase (EC 4.1.3.37), encoded by 457405.1.1789.peg or 457405.1.586.peg.
- 1-deoxy-D-xylulose 5-phosphate + proton + Nicotinamide adenine dinucleotide phosphate - reduced <-> 2-C-methyl-D-erythritol 4-phosphate + Nicotinamide adenine dinucleotide phosphate in the cytosol. 1-deoxy-D-xylulose reductoisomerase, reversible (EC 1.1.1.267), encoded by 457405.3.peg.1258.
- 2-C-methyl-D-erythritol 4-phosphate + CTP + proton -> 4-(cytidine 5-diphospho)-2-C-methyl-D-erythritol + Diphosphate in the cytosol. 2-C-methyl-D-erythritol 4-phosphate cytidylyltransferase (EC 2.7.7.60), encoded by 457405.3.peg.1638.
- 4-(cytidine 5-diphospho)-2-C-methyl-D-erythritol + ATP -> 2-phospho-4-(cytidine 5-diphospho)-2-C-methyl-D-erythritol + ADP + proton in the cytosol. 4-(cytidine 5-diphospho)-2-C-methyl-D-erythritol kinase (EC 2.7.1.148), encoded by 457405.3.peg.2264.
- 2-phospho-4-(cytidine 5-diphospho)-2-C-methyl-D-erythritol -> 2-C-methyl-D-erythritol 2,4-cyclodiphosphate + CMP in the cytosol. 2-C-methyl-D-erythritol 2,4-cyclodiphosphate synthase (EC 4.6.1.12), encoded by 457405.3.peg.1453.
- 2-C-methyl-D-erythritol 2,4-cyclodiphosphate + Nicotinamide adenine dinucleotide - reduced -> 1-hydroxy-2-methyl-2-(E)-butenyl 4-diphosphate + Water + Nicotinamide adenine dinucleotide in the cytosol. 2C-methyl-D-erythritol 2,4 cyclodiphosphate dehydratase (EC 1.17.7.1), encoded by 457405.3.peg.897.
- 1-hydroxy-2-methyl-2-(E)-butenyl 4-diphosphate + proton + Nicotinamide adenine dinucleotide - reduced -> Dimethylallyl diphosphate + Water + Nicotinamide adenine dinucleotide in the cytosol. 1-hydroxy-2-methyl-2-(E)-butenyl 4-diphosphate reductase (dmpp) (EC 1.17.1.2), encoded by 457405.3.peg.1459.
- 1-hydroxy-2-methyl-2-(E)-butenyl 4-diphosphate + proton + Nicotinamide adenine dinucleotide phosphate - reduced <-> Dimethylallyl diphosphate + Water + Nicotinamide adenine dinucleotide phosphate in the cytosol. 4-hydroxy-3-methylbut-2-enyl diphosphate reductase (NADP), reversible (EC 1.17.1.2), encoded by 457405.3.peg.1459.
- 1-hydroxy-2-methyl-2-(E)-butenyl 4-diphosphate + proton + Nicotinamide adenine dinucleotide - reduced -> Water + Isopentenyl diphosphate + Nicotinamide adenine dinucleotide in the cytosol. 1-hydroxy-2-methyl-2-(E)-butenyl 4-diphosphate reductase (ipdp) (EC 1.17.1.2), encoded by 457405.3.peg.1459.
- 2-trans,6-trans,10-trans-geranylgeranyl diphosphate(3-) + Isopentenyl diphosphate -> all-trans-Pentaprenyl diphosphate + Diphosphate in the cytosol. geranylgeranyltranstransferase (EC 2.5.1.81), encoded by 457405.3.peg.348.
- Isopentenyl diphosphate + all-trans-Pentaprenyl diphosphate -> all-trans-Hexaprenyl diphosphate + Diphosphate in the cytosol. trans-pentaprenyltranstransferase (EC 2.5.1.90), encoded by 457405.3.peg.348.
- all-trans-Hexaprenyl diphosphate + Isopentenyl diphosphate -> all-trans-Heptaprenyl diphosphate + Diphosphate in the cytosol. trans-hexaprenyltranstransferase (EC 2.5.1.30), encoded by 457405.3.peg.348.
- 1-hydroxy-2-methyl-2-(E)-butenyl 4-diphosphate + proton + Nicotinamide adenine dinucleotide phosphate - reduced -> Water + Isopentenyl diphosphate + Nicotinamide adenine dinucleotide phosphate in the cytosol. isopentenyl-diphosphateNAD(P)+ oxidoreductase (EC 1.17.1.2), encoded by 457405.3.peg.1459.

Subsystem: Terpenoid backbone biosynthesis